Valine, leucine, and isoleucine metabolism in Lactobacillus acidophilus NCFM
Subsystem of EMBL GEMs Lactobacillus acidophilus NCFM, a genome-scale metabolic model of Lactobacillus acidophilus NCFM. It holds 3 reactions and 1 gene.
The model file names no subsystems; reactions are grouped by the subsystem or pathway that their identifiers have in BiGG, VMH, KEGG or MetaCyc, so a group may be only a fragment of its pathway.

reaction | equation | compartment | EC | gene rule | PMID
Isoleucine transaminase | 2-Oxoglutarate + L-Isoleucine <=> (S)-3-Methyl-2-oxopentanoate + L-Glutamate | cytosol | 2.6.1.42 | YP_194199.1 | -
Leucine transaminase | 2-Oxoglutarate + L-Leucine <=> 4-Methyl-2-oxopentanoate + L-Glutamate | cytosol | 2.6.1.67 | YP_194199.1 | -
Valine transaminase | 2-Oxoglutarate + L-Valine <=> 3-Methyl-2-oxobutanoate + L-Glutamate | cytosol | 2.6.1.6 | YP_194199.1 | -